A KEGG organism pathway
Organism: Clostridium sporogenes (Prokaryotes > Bacteria > Clostridia > Clostridium)
Projected from a reference pathway through KEGG orthologs, so not all of it need apply to this organism.

## Reaction sequence 1
(1) Uroporphyrinogen III => Precorrin 2. 2 S-Adenosyl-L-methionine + Uroporphyrinogen III <=> 2 S-Adenosyl-L-homocysteine + Precorrin 2 (R03194, EC 2.1.1.107). Catalysed by uroporphyrinogen III methyltransferase / synthase: hemD (CLSPO_c09190).
(2) Precorrin 2 => Sirohydrochlorin. Precorrin 2 + NAD+ <=> Sirohydrochlorin + NADH + H+ (R03947, EC 1.3.1.76). Catalysed by precorrin-2 dehydrogenase: CLSPO_c09170.
(3) Sirohydrochlorin => Cobalt-sirohydrochlorin. Sirohydrochlorin + Cobalt ion <=> Cobalt-sirohydrochlorin + 2 H+ (R05807, EC 4.99.1.3). Catalysed by sirohydrochlorin cobaltochelatase: cbiK (CLSPO_c09510).
(4) Cobalt-sirohydrochlorin => Cobalt-factor III. Cobalt-sirohydrochlorin + S-Adenosyl-L-methionine <=> Cobalt-factor III + S-Adenosyl-L-homocysteine (R05808, EC 2.1.1.151). Catalysed by precorrin-2/cobalt-factor-2 C20-methyltransferase: cbiL (CLSPO_c09440).
(5) Cobalt-factor III => Cobalt-precorrin 4. S-Adenosyl-L-methionine + Cobalt-factor III + Reduced acceptor <=> S-Adenosyl-L-homocysteine + Cobalt-precorrin 4 + Acceptor (R11580, EC 2.1.1.272). Catalysed by precorrin-3B C17-methyltransferase / cobalt-factor III methyltransferase: cbiH (CLSPO_c09470).
(6) Cobalt-precorrin 4 => Cobalt-precorrin 5A. Cobalt-precorrin 4 + S-Adenosyl-L-methionine <=> Cobalt-precorrin 5A + S-Adenosyl-L-homocysteine (R05810, EC 2.1.1.271). Catalysed by precorrin-4/cobalt-precorrin-4 C11-methyltransferase: cbiF (CLSPO_c09450).
(7) Cobalt-precorrin 5A => Cobalt-precorrin 5B. Cobalt-precorrin 5A + H2O <=> Cobalt-precorrin 5B + Acetaldehyde (R07772, EC 3.7.1.12). Catalysed by cobalt-precorrin 5A hydrolase: cbiG (CLSPO_c09460).
(8) Cobalt-precorrin 5B => Cobalt-precorrin 6. Cobalt-precorrin 5B + S-Adenosyl-L-methionine <=> Cobalt-precorrin 6 + S-Adenosyl-L-homocysteine (R07773, EC 2.1.1.195). Catalysed by cobalt-precorrin-5B (C1)-methyltransferase: cbiD (CLSPO_c09350).
(9) Cobalt-precorrin 6 => Cobalt-dihydro-precorrin 6. Cobalt-precorrin 6 + NADH + H+ <=> Cobalt-dihydro-precorrin 6 + NAD+ (R05812, EC 1.3.1.106). Catalysed by precorrin-6A/cobalt-precorrin-6A reductase: cbiJ (CLSPO_c09480).
(10) Cobalt-dihydro-precorrin 6 => Cobalt-precorrin 7. Cobalt-dihydro-precorrin 6 + S-Adenosyl-L-methionine <=> Cobalt-precorrin 7 + S-Adenosyl-L-homocysteine + CO2 (R07774, EC 2.1.1.196). Catalysed by cobalt-precorrin-6B (C15)-methyltransferase: cbiT (CLSPO_c09380).
(11) Cobalt-precorrin 7 => Cobalt-precorrin 8. Cobalt-precorrin 7 + S-Adenosyl-L-methionine <=> Cobalt-precorrin 8 + S-Adenosyl-L-homocysteine (R07775, EC 2.1.1.289). Catalysed by cobalt-precorrin-7 (C5)-methyltransferase: cbiE (CLSPO_c09360).
(12) Cobalt-precorrin 8 <=> Cobyrinate (R05814, EC 5.4.99.60). Catalysed by precorrin-8X/cobalt-precorrin-8 methylmutase: cbiC (CLSPO_c09260).
(13) Cobyrinate => Cob(II)yrinate a,c diamide. Cobyrinate + 2 L-Glutamine + 2 ATP + 2 H2O <=> Cob(II)yrinate a,c diamide + 2 L-Glutamate + 2 ADP + 2 Orthophosphate (R05815, EC 6.3.5.11). Catalysed by cobyrinic acid a,c-diamide synthase: cobB (CLSPO_c09220).

## Reaction sequence 2
(1) L-Aspartate => Iminoaspartate. L-Aspartate + Oxygen <=> Iminoaspartate + Hydrogen peroxide (R00481, EC 1.4.3.16). Catalysed by L-aspartate oxidase: nadB (CLSPO_c14750).
(2) Iminoaspartate => Quinolinate. Quinolinate + 2 H2O + Orthophosphate <=> Iminoaspartate + Glycerone phosphate (R04292, EC 2.5.1.72). Catalysed by quinolinate synthase: nadA (CLSPO_c14760).
(3) Quinolinate => Nicotinate D-ribonucleotide. Nicotinate D-ribonucleotide + Diphosphate + CO2 <=> Quinolinate + 5-Phospho-alpha-D-ribose 1-diphosphate (R03348, EC 2.4.2.19). Catalysed by nicotinate-nucleotide pyrophosphorylase (carboxylating): nadC (CLSPO_c14740).
(4) Nicotinate D-ribonucleotide => Deamino-NAD+. ATP + Nicotinate D-ribonucleotide <=> Diphosphate + Deamino-NAD+ (R03005, EC 2.7.7.18). Catalysed by nicotinate-nucleotide adenylyltransferase: nadD (CLSPO_c30750).
(5) Deamino-NAD+ => NAD+. ATP + Deamino-NAD+ + L-Glutamine + H2O <=> AMP + Diphosphate + NAD+ + L-Glutamate (R00257, EC 6.3.5.1). Catalysed by NAD+ synthase (glutamine-hydrolysing): nadE (CLSPO_c05730).

## Reaction sequence 3
(1) L-Valine <=> 3-Methyl-2-oxobutanoic acid. L-Valine + 2-Oxoglutarate <=> 3-Methyl-2-oxobutanoic acid + L-Glutamate (R01214, EC 2.6.1.42). Catalysed by branched-chain amino acid aminotransferase: ilvE (CLSPO_c08930), CLSPO_c28290.
(2) 3-Methyl-2-oxobutanoic acid => 2-Dehydropantoate. 5,10-Methylenetetrahydrofolate + 3-Methyl-2-oxobutanoic acid + H2O <=> Tetrahydrofolate + 2-Dehydropantoate (R01226, EC 2.1.2.11). Catalysed by 3-methyl-2-oxobutanoate hydroxymethyltransferase: panB (CLSPO_c04630).
(3) 2-Dehydropantoate => (R)-Pantoate. (R)-Pantoate + NADP+ <=> 2-Dehydropantoate + NADPH + H+ (R02472, EC 1.1.1.169). Catalysed by 2-dehydropantoate 2-reductase: CLSPO_c11700.
(4) New starting compound: L-Aspartate => beta-Alanine. L-Aspartate <=> beta-Alanine + CO2 (R00489, EC 4.1.1.11). Catalysed by aspartate 1-decarboxylase: panD (CLSPO_c04610).
(5) (R)-Pantoate + beta-Alanine => Pantothenate. ATP + (R)-Pantoate + beta-Alanine <=> AMP + Diphosphate + Pantothenate (R02473, EC 6.3.2.1). Catalysed by pantoate--beta-alanine ligase: panC (CLSPO_c04620).

## Reaction sequence 4
(1) Pantothenate => D-4'-Phosphopantothenate. ATP + Pantothenate <=> ADP + D-4'-Phosphopantothenate (R03018, EC 2.7.1.33). Catalysed by type III pantothenate kinase: coaX (CLSPO_c36990).
(2) D-4'-Phosphopantothenate => (R)-4'-Phosphopantothenoyl-L-cysteine. CTP + D-4'-Phosphopantothenate + L-Cysteine <=> CMP + Diphosphate + (R)-4'-Phosphopantothenoyl-L-cysteine (R04231, EC 6.3.2.5). Catalysed by phosphopantothenoylcysteine decarboxylase / phosphopantothenate---cysteine ligase: coaBC (CLSPO_c26060).
(3) (R)-4'-Phosphopantothenoyl-L-cysteine => Pantetheine 4'-phosphate. (R)-4'-Phosphopantothenoyl-L-cysteine <=> Pantetheine 4'-phosphate + CO2 (R03269, EC 4.1.1.36). Catalysed by phosphopantothenoylcysteine decarboxylase / phosphopantothenate---cysteine ligase: coaBC.
(4) Pantetheine 4'-phosphate => Dephospho-CoA. ATP + Pantetheine 4'-phosphate <=> Diphosphate + Dephospho-CoA (R03035, EC 2.7.7.3). Catalysed by pantetheine-phosphate adenylyltransferase: coaD (CLSPO_c25880).
(5) Dephospho-CoA => CoA. ATP + Dephospho-CoA <=> ADP + CoA (R00130, EC 2.7.1.24). Catalysed by dephospho-CoA kinase: coaE (CLSPO_c31030).

## Reaction sequence 5
(1) Tetrahydrofolate => 5,10-Methylenetetrahydrofolate. 5,10-Methylenetetrahydrofolate + Glycine + H2O <=> Tetrahydrofolate + L-Serine (R00945, EC 2.1.2.1). Catalysed by glycine hydroxymethyltransferase: glyA (CLSPO_c26670).
(2) 5,10-Methylenetetrahydrofolate <=> 5,10-Methenyltetrahydrofolate. 5,10-Methylenetetrahydrofolate + NADP+ <=> 5,10-Methenyltetrahydrofolate + NADPH (R01220, EC 1.5.1.5). Catalysed by methylenetetrahydrofolate dehydrogenase (NADP+) / methenyltetrahydrofolate cyclohydrolase: folD (CLSPO_c11720).
(3) 5,10-Methenyltetrahydrofolate <=> 10-Formyltetrahydrofolate. 5,10-Methenyltetrahydrofolate + H2O <=> 10-Formyltetrahydrofolate + H+ (R01655, EC 3.5.4.9). Catalysed by methylenetetrahydrofolate dehydrogenase (NADP+) / methenyltetrahydrofolate cyclohydrolase: folD; methenyltetrahydrofolate cyclohydrolase: fchA (CLSPO_c11710).
(4) 10-Formyltetrahydrofolate => Tetrahydrofolate. Tetrahydrofolate + Formate + ATP <=> ADP + Orthophosphate + 10-Formyltetrahydrofolate (R00943, EC 6.3.4.3). Catalysed by formate--tetrahydrofolate ligase: fhs (CLSPO_c37000).

## Reaction sequence 6 (genes listed for only part of it)
(1) Cob(II)yrinate a,c diamide => Adenosyl cobyrinate a,c diamide. 2 ATP + 2 Cob(II)yrinate a,c diamide + [Reduced NADPH---hemoprotein reductase] <=> 2 Triphosphate + 2 Adenosyl cobyrinate a,c diamide + [Oxidized NADPH---hemoprotein reductase] (R12184, EC 2.5.1.17). Catalysed by cob(I)alamin adenosyltransferase: btuR (CLSPO_c09530).
(2) Adenosyl cobyrinate a,c diamide => Adenosyl cobyrinate hexaamide. Adenosyl cobyrinate a,c diamide + 4 L-Glutamine + 4 ATP + 4 H2O <=> Adenosyl cobyrinate hexaamide + 4 L-Glutamate + 4 Orthophosphate + 4 ADP (R05225, EC 6.3.5.10). Catalysed by adenosylcobyric acid synthase: cobQ (CLSPO_c09110).
(3) Adenosyl cobyrinate hexaamide => Adenosyl cobinamide. ATP + Adenosyl cobyrinate hexaamide + (R)-1-Aminopropan-2-ol <=> ADP + Orthophosphate + Adenosyl cobinamide (R07302, EC 6.3.1.10). Catalysed by adenosylcobinamide-phosphate synthase: cobD1 (CLSPO_c09120).
(4) Adenosyl cobinamide => Adenosyl cobinamide phosphate. Adenosyl cobinamide + ATP <=> Adenosyl cobinamide phosphate + ADP (R05221, EC 2.7.1.156). Catalysed by adenosylcobinamide kinase / adenosylcobinamide-phosphate guanylyltransferase: cobU (CLSPO_c09010). Alternatively: Adenosyl cobinamide + GTP <=> Adenosyl cobinamide phosphate + GDP (R06558, EC 2.7.1.156). Catalysed by adenosylcobinamide kinase / adenosylcobinamide-phosphate guanylyltransferase: cobU.
  Alternative to steps 3-4: Adenosyl cobyrinate hexaamide => Adenosyl cobinamide phosphate. Adenosyl cobyrinate hexaamide + D-1-Aminopropan-2-ol O-phosphate + ATP <=> Adenosyl cobinamide phosphate + ADP + Orthophosphate (R06529, EC 6.3.1.10). Catalysed by adenosylcobinamide-phosphate synthase: cobD1.
(5) Adenosyl cobinamide phosphate => Adenosine-GDP-cobinamide. Adenosyl cobinamide phosphate + GTP <=> Adenosine-GDP-cobinamide + Diphosphate (R05222, EC 2.7.7.62). Catalysed by adenosylcobinamide kinase / adenosylcobinamide-phosphate guanylyltransferase: cobU.
(6) New starting compound: Dimethylbenzimidazole => N1-(5-Phospho-alpha-D-ribosyl)-5,6-dimethylbenzimidazole. Reaction R04148. No gene is listed for this step.
(7) N1-(5-Phospho-alpha-D-ribosyl)-5,6-dimethylbenzimidazole => alpha-Ribazole. N1-(5-Phospho-alpha-D-ribosyl)-5,6-dimethylbenzimidazole + H2O <=> alpha-Ribazole + Orthophosphate (R04594, EC 3.1.3.73). Catalysed by alpha-ribazole phosphatase: CLSPO_c08200.
(8) Adenosine-GDP-cobinamide + alpha-Ribazole => Cobamide coenzyme. Cobamide coenzyme + GMP <=> Adenosine-GDP-cobinamide + alpha-Ribazole (R05223, EC 2.7.8.26). Catalysed by adenosylcobinamide-GDP ribazoletransferase: cobS (CLSPO_c08220).

## Reaction sequence 7 (genes listed for only part of it)
(1) GTP => 2,5-Diamino-6-(5-phospho-D-ribosylamino)pyrimidin-4(3H)-one. GTP + 4 H2O <=> Formate + 2,5-Diamino-6-(5-phospho-D-ribosylamino)pyrimidin-4(3H)-one + 2 Orthophosphate (R00425, EC 3.5.4.25). Catalysed by 3,4-dihydroxy 2-butanone 4-phosphate synthase / GTP cyclohydrolase II: ribBA (CLSPO_c29350).
(2) 2,5-Diamino-6-(5-phospho-D-ribosylamino)pyrimidin-4(3H)-one => 5-Amino-6-(5'-phosphoribosylamino)uracil. 2,5-Diamino-6-(5-phospho-D-ribosylamino)pyrimidin-4(3H)-one + H2O <=> 5-Amino-6-(5'-phosphoribosylamino)uracil + Ammonia (R03459, EC 3.5.4.26). Catalysed by diaminohydroxyphosphoribosylaminopyrimidine deaminase / 5-amino-6-(5-phosphoribosylamino)uracil reductase: ribD (CLSPO_c29370).
(3) 5-Amino-6-(5'-phosphoribosylamino)uracil => 5-Amino-6-(5'-phospho-D-ribitylamino)uracil. 5-Amino-6-(5'-phospho-D-ribitylamino)uracil + NADP+ <=> 5-Amino-6-(5'-phosphoribosylamino)uracil + NADPH + H+ (R03458, EC 1.1.1.193). Catalysed by diaminohydroxyphosphoribosylaminopyrimidine deaminase / 5-amino-6-(5-phosphoribosylamino)uracil reductase: ribD.
(4) 5-Amino-6-(5'-phospho-D-ribitylamino)uracil => 5-Amino-6-(1-D-ribitylamino)uracil. Reaction R07280. No gene is listed for this step.
(5) New starting compound: D-Ribulose 5-phosphate => L-3,4-Dihydroxybutan-2-one 4-phosphate. D-Ribulose 5-phosphate <=> L-3,4-Dihydroxybutan-2-one 4-phosphate + Formate (R07281, EC 4.1.99.12). Catalysed by 3,4-dihydroxy 2-butanone 4-phosphate synthase: ribB (CLSPO_c29900); 3,4-dihydroxy 2-butanone 4-phosphate synthase / GTP cyclohydrolase II: ribBA.
(6) 5-Amino-6-(1-D-ribitylamino)uracil + L-3,4-Dihydroxybutan-2-one 4-phosphate => 6,7-Dimethyl-8-(D-ribityl)lumazine. 5-Amino-6-(1-D-ribitylamino)uracil + L-3,4-Dihydroxybutan-2-one 4-phosphate <=> 6,7-Dimethyl-8-(D-ribityl)lumazine + 2 H2O + Orthophosphate (R04457, EC 2.5.1.78). Catalysed by 6,7-dimethyl-8-ribityllumazine synthase: ribH (CLSPO_c29340).
(7) 6,7-Dimethyl-8-(D-ribityl)lumazine => Riboflavin. 2 6,7-Dimethyl-8-(D-ribityl)lumazine <=> Riboflavin + 5-Amino-6-(1-D-ribitylamino)uracil (R00066, EC 2.5.1.9). Catalysed by riboflavin synthase: ribE (CLSPO_c29360).
(8) Riboflavin => FMN. ATP + Riboflavin <=> ADP + FMN (R00549, EC 2.7.1.26). Catalysed by riboflavin kinase / FMN adenylyltransferase: ribC (CLSPO_c25140).
(9) FMN => FAD. ATP + FMN <=> Diphosphate + FAD (R00161, EC 2.7.7.2). Catalysed by riboflavin kinase / FMN adenylyltransferase: ribC.

## Reaction sequence 8 (genes listed for only part of it)
(1) Uroporphyrinogen III => Precorrin 2. Reaction R03194 (hemD), as in step 1 of reaction sequence 1.
(2) Precorrin 2 => Precorrin 3A. S-Adenosyl-L-methionine + Precorrin 2 <=> S-Adenosyl-L-homocysteine + Precorrin 3A + H+ (R03948, EC 2.1.1.130). Catalysed by precorrin-2/cobalt-factor-2 C20-methyltransferase: cbiL.
(3) Precorrin 3A => Precorrin 3B. Reaction R05217. No gene is listed for this step.
(4) Precorrin 3B => Precorrin 4. S-Adenosyl-L-methionine + Precorrin 3B <=> S-Adenosyl-L-homocysteine + Precorrin 4 (R05180, EC 2.1.1.131). Catalysed by precorrin-3B C17-methyltransferase / cobalt-factor III methyltransferase: cbiH.
(5) Precorrin 4 => Precorrin 5. S-Adenosyl-L-methionine + Precorrin 4 <=> S-Adenosyl-L-homocysteine + Precorrin 5 (R05181, EC 2.1.1.133). Catalysed by precorrin-4/cobalt-precorrin-4 C11-methyltransferase: cbiF.
(6) Precorrin 5 => Precorrin 6X. Reaction R05219. No gene is listed for this step.
(7) Precorrin 6X => Precorrin 6Y. Precorrin 6Y + NADP+ <=> Precorrin 6X + NADPH + H+ (R05150, EC 1.3.1.54). Catalysed by precorrin-6A/cobalt-precorrin-6A reductase: cbiJ.
(8) Precorrin 6Y => Precorrin 8X. Reaction R05149. No gene is listed for this step.
(9) Precorrin 8X <=> Hydrogenobyrinate (R05177, EC 5.4.99.61). Catalysed by precorrin-8X/cobalt-precorrin-8 methylmutase: cbiC.
(10) Hydrogenobyrinate => Hydrogenobyrinate a,c diamide. Hydrogenobyrinate + 2 L-Glutamine + 2 ATP + 2 H2O <=> Hydrogenobyrinate a,c diamide + 2 Orthophosphate + 2 L-Glutamate + 2 ADP (R05224, EC 6.3.5.9). Catalysed by cobyrinic acid a,c-diamide synthase: cobB.
(11) Hydrogenobyrinate a,c diamide => Cob(II)yrinate a,c diamide. Reaction R05227. No gene is listed for this step.

## Reaction sequence 9 (genes listed for only part of it)
(1) Sulfur-carrier protein => Adenylyl-[sulfur-carrier protein]. Sulfur-carrier protein + ATP <=> Adenylyl-[sulfur-carrier protein] + Diphosphate (R07459, EC 2.7.7.73). Catalysed by sulfur carrier protein ThiS adenylyltransferase: thiF (CLSPO_c21790).
(2) Adenylyl-[sulfur-carrier protein] => Thiocarboxy-[sulfur-carrier protein]. Reaction R07461. No gene is listed for this step.
(3) New starting compound: L-Tyrosine => Iminoglycine. L-Tyrosine + S-Adenosyl-L-methionine + Reduced acceptor <=> Iminoglycine + 4-Cresol + 5'-Deoxyadenosine + L-Methionine + Acceptor (R10246, EC 4.1.99.19). Catalysed by 2-iminoacetate synthase: thiH (CLSPO_c21810), hydG (CLSPO_c37660).
(4) 1-Deoxy-D-xylulose 5-phosphate + Iminoglycine + Thiocarboxy-[sulfur-carrier protein] => 2-[(2R,5Z)-2-Carboxy-4-methylthiazol-5(2H)-ylidene]ethyl phosphate. 1-Deoxy-D-xylulose 5-phosphate + Iminoglycine + Thiocarboxy-[sulfur-carrier protein] <=> 2-[(2R,5Z)-2-Carboxy-4-methylthiazol-5(2H)-ylidene]ethyl phosphate + Sulfur-carrier protein + 2 H2O (R10247, EC 2.8.1.10). Catalysed by thiazole synthase: thiG (CLSPO_c21800).
(5) 2-[(2R,5Z)-2-Carboxy-4-methylthiazol-5(2H)-ylidene]ethyl phosphate => 2-(2-Carboxy-4-methylthiazol-5-yl)ethyl phosphate. Reaction R09977. No gene is listed for this step.
(6) New starting compound: Aminoimidazole ribotide => 4-Amino-2-methyl-5-(phosphooxymethyl)pyrimidine. Aminoimidazole ribotide + S-Adenosyl-L-methionine <=> 4-Amino-2-methyl-5-(phosphooxymethyl)pyrimidine + 5'-Deoxyadenosine + L-Methionine + Formate + CO (R03472, EC 4.1.99.17). Catalysed by phosphomethylpyrimidine synthase: thiC (CLSPO_c29820).
(7) 4-Amino-2-methyl-5-(phosphooxymethyl)pyrimidine => 4-Amino-5-hydroxymethyl-2-methylpyrimidine diphosphate. ATP + 4-Amino-2-methyl-5-(phosphooxymethyl)pyrimidine <=> ADP + 4-Amino-5-hydroxymethyl-2-methylpyrimidine diphosphate (R04509, EC 2.7.4.7). Catalysed by hydroxymethylpyrimidine/phosphomethylpyrimidine kinase: thiDE1 (CLSPO_c04850), thiDE2 (CLSPO_c07900).
(8) 4-Amino-5-hydroxymethyl-2-methylpyrimidine diphosphate + 2-(2-Carboxy-4-methylthiazol-5-yl)ethyl phosphate => Thiamin monophosphate. 4-Amino-5-hydroxymethyl-2-methylpyrimidine diphosphate + 2-(2-Carboxy-4-methylthiazol-5-yl)ethyl phosphate <=> Thiamin monophosphate + Diphosphate + CO2 (R10712, EC 2.5.1.3). Catalysed by thiamine-phosphate pyrophosphorylase: thiE (CLSPO_c04830).
(9) Thiamin monophosphate => Thiamin diphosphate. Reaction R00617. No gene is listed for this step.

## Reaction sequence 10 (genes listed for only part of it)
(1) L-Glutamate => L-Glutamyl-tRNA(Glu). tRNA(Glu) + L-Glutamate + ATP <=> L-Glutamyl-tRNA(Glu) + Diphosphate + AMP (R05578, EC 6.1.1.17). Catalysed by glutamyl-tRNA synthetase: gltX (CLSPO_c11040).
(2) L-Glutamyl-tRNA(Glu) => (S)-4-Amino-5-oxopentanoate. Reaction R04109. No gene is listed for this step.
(3) (S)-4-Amino-5-oxopentanoate => 5-Aminolevulinate. Reaction R02272. No gene is listed for this step.
(4) 5-Aminolevulinate => Porphobilinogen. 2 5-Aminolevulinate <=> Porphobilinogen + 2 H2O (R00036, EC 4.2.1.24). Catalysed by porphobilinogen synthase: hemB (CLSPO_c09210).
(5) Porphobilinogen => Hydroxymethylbilane. 4 Porphobilinogen + H2O <=> Hydroxymethylbilane + 4 Ammonia (R00084, EC 2.5.1.61). Catalysed by hydroxymethylbilane synthase: hemC (CLSPO_c09180).
(6) Hydroxymethylbilane => Uroporphyrinogen III. Hydroxymethylbilane <=> Uroporphyrinogen III + H2O (R03165, EC 4.2.1.75). Catalysed by uroporphyrinogen III methyltransferase / synthase: hemD.
(7) Uroporphyrinogen III => Coproporphyrinogen III. Uroporphyrinogen III <=> Coproporphyrinogen III + 4 CO2 (R03197, EC 4.1.1.37). Catalysed by uroporphyrinogen decarboxylase: mtbA1 (CLSPO_c22920).
(8) Coproporphyrinogen III => Protoporphyrinogen IX. Reaction R03220 or R06895. No gene is listed for this step.
(9) Protoporphyrinogen IX => Protoporphyrin. Protoporphyrinogen IX + 3 Quinone <=> Protoporphyrin + 3 Hydroquinone (R09489, EC 1.3.5.3). Catalysed by menaquinone-dependent protoporphyrinogen oxidase: CLSPO_c10250.
(10) Protoporphyrin => Heme. Reaction R00310. No gene is listed for this step.

## Reaction sequence 11 (genes listed for only part of it)
(1) Malonyl-[acyl-carrier protein] => Malonyl-[acp] methyl ester. Reaction R09543. No gene is listed for this step.
(2) Malonyl-[acp] methyl ester => 3-Ketoglutaryl-[acp] methyl ester. Malonyl-[acp] methyl ester + Malonyl-[acyl-carrier protein] <=> 3-Ketoglutaryl-[acp] methyl ester + CO2 + Acyl-carrier protein (R10115, EC 2.3.1.179). Catalysed by 3-oxoacyl-[acyl-carrier-protein] synthase II: fabF (CLSPO_c37830).
(3) 3-Ketoglutaryl-[acp] methyl ester => 3-Hydroxyglutaryl-[acp] methyl ester. 3-Ketoglutaryl-[acp] methyl ester + NADPH + H+ <=> 3-Hydroxyglutaryl-[acp] methyl ester + NADP+ (R10116, EC 1.1.1.100). Catalysed by 3-oxoacyl-[acyl-carrier protein] reductase: fabG1 (CLSPO_c05400), fabG2 (CLSPO_c37840).
(4) 3-Hydroxyglutaryl-[acp] methyl ester => Enoylglutaryl-[acp] methyl ester. 3-Hydroxyglutaryl-[acp] methyl ester <=> Enoylglutaryl-[acp] methyl ester + H2O (R10117, EC 4.2.1.59). Catalysed by 3-hydroxyacyl-[acyl-carrier-protein] dehydratase: fabZ (CLSPO_c37810).
(5) Enoylglutaryl-[acp] methyl ester => Glutaryl-[acp] methyl ester. Reaction R10118. No gene is listed for this step.
(6) Glutaryl-[acp] methyl ester => 3-Ketopimeloyl-[acp] methyl ester. Glutaryl-[acp] methyl ester + Malonyl-[acyl-carrier protein] <=> 3-Ketopimeloyl-[acp] methyl ester + CO2 + Acyl-carrier protein (R10119, EC 2.3.1.179). Catalysed by 3-oxoacyl-[acyl-carrier-protein] synthase II: fabF.
(7) 3-Ketopimeloyl-[acp] methyl ester => 3-Hydroxypimeloyl-[acp] methyl ester. 3-Ketopimeloyl-[acp] methyl ester + NADPH + H+ <=> 3-Hydroxypimeloyl-[acp] methyl ester + NADP+ (R10120, EC 1.1.1.100). Catalysed by 3-oxoacyl-[acyl-carrier protein] reductase: fabG1, fabG2.
(8) 3-Hydroxypimeloyl-[acp] methyl ester => Enoylpimeloyl-[acp] methyl ester. 3-Hydroxypimeloyl-[acp] methyl ester <=> Enoylpimeloyl-[acp] methyl ester + H2O (R10121, EC 4.2.1.59). Catalysed by 3-hydroxyacyl-[acyl-carrier-protein] dehydratase: fabZ.
(9) Enoylpimeloyl-[acp] methyl ester => Pimeloyl-[acyl-carrier protein] methyl ester. Reaction R10122. No gene is listed for this step.
(10) Pimeloyl-[acyl-carrier protein] methyl ester => Pimeloyl-[acyl-carrier protein]. Reaction R09725. No gene is listed for this step.

## Reaction sequence 12 (genes listed for only part of it)
(1) L-Glutamine => Carbamoyl phosphate. Reaction R00575. No gene is listed for this step.
(2) Carbamoyl phosphate => N-Carbamoyl-L-aspartate. Carbamoyl phosphate + L-Aspartate <=> Orthophosphate + N-Carbamoyl-L-aspartate (R01397, EC 2.1.3.2). Catalysed by aspartate carbamoyltransferase catalytic subunit: pyrB (CLSPO_c33440); aspartate carbamoyltransferase regulatory subunit: pyrI (CLSPO_c33430).
(3) N-Carbamoyl-L-aspartate => (S)-Dihydroorotate. (S)-Dihydroorotate + H2O <=> N-Carbamoyl-L-aspartate (R01993, EC 3.5.2.3). Catalysed by dihydroorotase: pyrC (CLSPO_c33420).
(4) (S)-Dihydroorotate => Orotate. (S)-Dihydroorotate + NAD+ <=> Orotate + H+ + NADH (R01869, EC 1.3.1.14). Catalysed by dihydroorotate dehydrogenase electron transfer subunit: pyrK (CLSPO_c33400); dihydroorotate dehydrogenase (NAD+) catalytic subunit: pyrD (CLSPO_c33390).
(5) Orotate + 5-Phospho-alpha-D-ribose 1-diphosphate => Orotidine 5'-phosphate. Orotidine 5'-phosphate + Diphosphate <=> Orotate + 5-Phospho-alpha-D-ribose 1-diphosphate (R01870, EC 2.4.2.10). Catalysed by orotate phosphoribosyltransferase: pyrE (CLSPO_c33380).
(6) Orotidine 5'-phosphate => UMP. Orotidine 5'-phosphate <=> UMP + CO2 (R00965, EC 4.1.1.23). Catalysed by orotidine-5'-phosphate decarboxylase: pyrF (CLSPO_c33410).

## Reaction sequence 13 (genes listed for only part of it)
(1) GTP => (8S)-3',8-Cyclo-7,8-dihydroguanosine 5'-triphosphate. GTP + S-Adenosyl-L-methionine + Reduced acceptor <=> (8S)-3',8-Cyclo-7,8-dihydroguanosine 5'-triphosphate + 5'-Deoxyadenosine + L-Methionine + Acceptor (R09394, EC 4.1.99.22). Catalysed by GTP 3',8-cyclase: moaA (CLSPO_c19380).
(2) (8S)-3',8-Cyclo-7,8-dihydroguanosine 5'-triphosphate => Precursor Z. (8S)-3',8-Cyclo-7,8-dihydroguanosine 5'-triphosphate + H2O <=> Precursor Z + Diphosphate (R11372, EC 4.6.1.17). Catalysed by cyclic pyranopterin monophosphate synthase: moaC (CLSPO_c19370).
(3) Precursor Z => Molybdopterin. Reaction R09395. No gene is listed for this step.
(4) Molybdopterin => Adenylated molybdopterin. ATP + Molybdopterin <=> Diphosphate + Adenylated molybdopterin (R09726, EC 2.7.7.75). Catalysed by molybdopterin adenylyltransferase: mog (CLSPO_c19410).
(5) Adenylated molybdopterin => Molybdoenzyme molybdenum cofactor. Adenylated molybdopterin + Molybdate <=> Molybdoenzyme molybdenum cofactor + AMP + H2O (R09735, EC 2.10.1.1). Catalysed by molybdopterin molybdotransferase: CLSPO_c19390, CLSPO_c19400.

## Reaction sequence 14 (genes listed for only part of it)
(1) IMP => N6-(1,2-Dicarboxyethyl)-AMP. GTP + IMP + L-Aspartate <=> GDP + Orthophosphate + N6-(1,2-Dicarboxyethyl)-AMP (R01135, EC 6.3.4.4). Catalysed by adenylosuccinate synthase: purA (CLSPO_c38100).
(2) N6-(1,2-Dicarboxyethyl)-AMP => AMP. N6-(1,2-Dicarboxyethyl)-AMP <=> Fumarate + AMP (R01083, EC 4.3.2.2). Catalysed by adenylosuccinate lyase: purB (CLSPO_c24950).
(3) AMP => ADP. ATP + AMP <=> 2 ADP (R00127, EC 2.7.4.3). Catalysed by adenylate kinase: adk (CLSPO_c36220).
(4) ADP => ATP. Reaction R00331. No gene is listed for this step.

## Reaction sequence 15 (genes listed for only part of it)
(1) UMP <=> UDP. ATP + UMP <=> ADP + UDP (R00158, EC 2.7.4.22). Catalysed by uridylate kinase: pyrH (CLSPO_c25310).
(2) UDP <=> UTP. Reaction R00156. No gene is listed for this step.
(3) UTP => CTP. ATP + UTP + Ammonia <=> ADP + Orthophosphate + CTP (R00571, EC 6.3.4.2). Catalysed by CTP synthase: pyrG (CLSPO_c01570). Alternatively: ATP + UTP + L-Glutamine + H2O <=> ADP + Orthophosphate + CTP + L-Glutamate (R00573, EC 6.3.4.2). Catalysed by CTP synthase: pyrG.
(4) CTP <=> CDP. Reaction R00570. No gene is listed for this step.

## Reaction sequence 16 (genes listed for only part of it)
(1) Octanoyl-[acp] => [Lipoyl-carrier protein E2]-N6-octanoyl-L-lysine. Reaction R12427. No gene is listed for this step.
(2) [Lipoyl-carrier protein E2]-N6-octanoyl-L-lysine => Enzyme N6-(dihydrolipoyl)lysine. [Lipoyl-carrier protein E2]-N6-octanoyl-L-lysine + [Fe-S] cluster scaffold protein carrying a [4Fe-4S]2+ cluster + 2 S-Adenosyl-L-methionine + 2 Reduced [2Fe-2S] ferredoxin + 8 H+ <=> Enzyme N6-(dihydrolipoyl)lysine + [Fe-S] cluster scaffold protein + 2 Hydrogen sulfide + 4 Fe2+ + 2 L-Methionine + 2 5'-Deoxyadenosine + 2 Oxidized [2Fe-2S] ferredoxin (R12423, EC 2.8.1.8). Catalysed by lipoyl synthase: lipA (CLSPO_c13670).
(3) From the substrate of step 1: Octanoyl-[acp] => [Glycine cleavage system H]-N6-octanoyl-L-lysine. Reaction R12428. No gene is listed for this step.
(4) [Glycine cleavage system H]-N6-octanoyl-L-lysine => Dihydrolipoylprotein. [Glycine cleavage system H]-N6-octanoyl-L-lysine + [Fe-S] cluster scaffold protein carrying a [4Fe-4S]2+ cluster + 2 S-Adenosyl-L-methionine + 2 Reduced [2Fe-2S] ferredoxin + 8 H+ <=> Dihydrolipoylprotein + [Fe-S] cluster scaffold protein + 2 Hydrogen sulfide + 4 Fe2+ + 2 L-Methionine + 2 5'-Deoxyadenosine + 2 Oxidized [2Fe-2S] ferredoxin (R12424, EC 2.8.1.8). Catalysed by lipoyl synthase: lipA.

## Further reactions
  D-Fructose 6-phosphate => D-Mannose 6-phosphate. D-Mannose 6-phosphate <=> D-Fructose 6-phosphate (R00772, EC 5.3.1.8). Catalysed by mannose-6-phosphate isomerase: manA (CLSPO_c04440).
  7,8-Dihydroneopterin => 6-(Hydroxymethyl)-7,8-dihydropterin. 7,8-Dihydroneopterin <=> Glycolaldehyde + 6-(Hydroxymethyl)-7,8-dihydropterin (R03504, EC 4.1.2.25). Catalysed by dihydroneopterin aldolase / 2-amino-4-hydroxy-6-hydroxymethyldihydropteridine diphosphokinase: sulD (CLSPO_c08300).
  6-(Hydroxymethyl)-7,8-dihydropterin => Dihydropteroate. 6-(Hydroxymethyl)-7,8-dihydropterin + 4-Aminobenzoate <=> Dihydropteroate + H2O (R03066, EC 2.5.1.15). Catalysed by dihydropteroate synthase: folP (CLSPO_c08290).
  6-Hydroxymethyl-7,8-dihydropterin diphosphate => Dihydropteroate. 6-Hydroxymethyl-7,8-dihydropterin diphosphate + 4-Aminobenzoate <=> Diphosphate + Dihydropteroate (R03067, EC 2.5.1.15). Catalysed by dihydropteroate synthase: folP.
  Dihydropteroate => Dihydrofolate. ATP + Dihydropteroate + L-Glutamate <=> ADP + Orthophosphate + Dihydrofolate (R02237, EC 6.3.2.12, 6.3.2.17). Catalysed by dihydrofolate synthase / folylpolyglutamate synthase: folC (CLSPO_c32670).
  D-Glucose 1-phosphate => UDP-glucose. UTP + D-Glucose 1-phosphate <=> Diphosphate + UDP-glucose (R00289, EC 2.7.7.9). Catalysed by UTP--glucose-1-phosphate uridylyltransferase: gtaB2 (CLSPO_c32080).
  Thiamine => Thiamin diphosphate. ATP + Thiamine <=> AMP + Thiamin diphosphate (R00619, EC 2.7.6.2). Catalysed by thiamine pyrophosphokinase: CLSPO_c25950.
  7,8-Diaminononanoate => Dethiobiotin. ATP + 7,8-Diaminononanoate + CO2 <=> ADP + Orthophosphate + Dethiobiotin (R03182, EC 6.3.3.3). Catalysed by dethiobiotin synthetase: bioD (CLSPO_c23220).
  Dethiobiotin => Biotin. Dethiobiotin + Sulfur donor + 2 S-Adenosyl-L-methionine + 2 e- + 2 H+ <=> Biotin + 2 L-Methionine + 2 5'-Deoxyadenosine (R01078, EC 2.8.1.6). Catalysed by biotin synthase: bioB (CLSPO_c23230), hydE (CLSPO_c37650).
  (2R)-O-Phospho-3-sulfolactate => (2R)-3-Sulfolactate. (2R)-O-Phospho-3-sulfolactate + H2O <=> (2R)-3-Sulfolactate + Orthophosphate (R05789, EC 3.1.3.71). Catalysed by 2-phosphosulfolactate phosphatase: comB (CLSPO_c37370).
  3-Aminopropanal => beta-Alanine. 3-Aminopropanal + NAD+ + H2O <=> beta-Alanine + NADH + H+ (R00904, EC 1.2.1.3). Catalysed by aldehyde dehydrogenase (NAD+): CLSPO_c11090.
  8-Amino-7-(carboxyamino)nonanoate => Dethiobiotin. 8-Amino-7-(carboxyamino)nonanoate + ATP <=> Dethiobiotin + ADP + Orthophosphate (R12934, EC 6.3.3.3). Catalysed by dethiobiotin synthetase: bioD.
  D-Ribose 5-phosphate + D-Glyceraldehyde 3-phosphate + L-Glutamine => Pyridoxal phosphate. D-Ribose 5-phosphate + D-Glyceraldehyde 3-phosphate + L-Glutamine <=> Pyridoxal phosphate + L-Glutamate + 3 H2O + Orthophosphate (R10089, EC 4.3.3.6). Catalysed by pyridoxal 5'-phosphate synthase pdxS subunit: pdxS (CLSPO_c28750); pyridoxal 5'-phosphate synthase pdxT subunit: pdxT (CLSPO_c28740).
  GTP => 7,8-Dihydroneopterin 3'-triphosphate. GTP + H2O <=> 7,8-Dihydroneopterin 3'-triphosphate + Formate (R00424, EC 3.5.4.16). Catalysed by GTP cyclohydrolase IA: folE (CLSPO_c15990).
  7,8-Dihydroneopterin 3'-triphosphate => 6-Pyruvoyltetrahydropterin. 7,8-Dihydroneopterin 3'-triphosphate <=> 6-Pyruvoyltetrahydropterin + Triphosphate (R04286, EC 4.2.3.12). Catalysed by 6-pyruvoyltetrahydropterin/6-carboxytetrahydropterin synthase: queD (CLSPO_c08280), CLSPO_c15970.
  4-Methyl-5-(2-phosphooxyethyl)thiazole + 4-Amino-5-hydroxymethyl-2-methylpyrimidine diphosphate => Thiamin monophosphate. 4-Amino-5-hydroxymethyl-2-methylpyrimidine diphosphate + 4-Methyl-5-(2-phosphooxyethyl)thiazole <=> Diphosphate + Thiamin monophosphate (R03223, EC 2.5.1.3). Catalysed by thiamine-phosphate pyrophosphorylase: thiE.
  NAD+ => NADP+. ATP + NAD+ <=> ADP + NADP+ (R00104, EC 2.7.1.23). Catalysed by NAD+ kinase: ppnK (CLSPO_c18720).
  6-Hydroxymethyl-7,8-dihydropterin diphosphate => N-[(7,8-Dihydropterin-6-yl)methyl]-4-(beta-D-ribofuranosyl)aniline 5'-phosphate. 6-Hydroxymethyl-7,8-dihydropterin diphosphate + 4-(beta-D-Ribofuranosyl)aniline 5'-phosphate <=> N-[(7,8-Dihydropterin-6-yl)methyl]-4-(beta-D-ribofuranosyl)aniline 5'-phosphate + Diphosphate (R10339, EC 2.5.1.105). Catalysed by 7,8-dihydropterin-6-yl-methyl-4-(beta-D-ribofuranosyl)aminobenzene 5'-phosphate synthase: CLSPO_c05600, CLSPO_c06620, CLSPO_c10760, CLSPO_c23510.
  Tetrahydrofolate <=> THF-L-glutamate. ATP + Tetrahydrofolate + L-Glutamate <=> ADP + Orthophosphate + THF-L-glutamate (R00942, EC 6.3.2.17). Catalysed by dihydrofolate synthase / folylpolyglutamate synthase: folC.
  4-Amino-5-hydroxymethyl-2-methylpyrimidine => 4-Amino-2-methyl-5-(phosphooxymethyl)pyrimidine. ATP + 4-Amino-5-hydroxymethyl-2-methylpyrimidine <=> ADP + 4-Amino-2-methyl-5-(phosphooxymethyl)pyrimidine (R03471, EC 2.7.1.49). Catalysed by hydroxymethylpyrimidine/phosphomethylpyrimidine kinase: thiDE1, thiDE2.
  5-(2-Hydroxyethyl)-4-methylthiazole => 4-Methyl-5-(2-phosphooxyethyl)thiazole. ATP + 5-(2-Hydroxyethyl)-4-methylthiazole <=> ADP + 4-Methyl-5-(2-phosphooxyethyl)thiazole (R04448, EC 2.7.1.50). Catalysed by hydroxyethylthiazole kinase: thiM1 (CLSPO_c04840), thiM2 (CLSPO_c23160).
  Enzyme N6-(dihydrolipoyl)lysine <=> Enzyme N6-(lipoyl)lysine. Enzyme N6-(dihydrolipoyl)lysine + NAD+ <=> Enzyme N6-(lipoyl)lysine + NADH + H+ (R07618, EC 1.8.1.4). Catalysed by dihydrolipoyl dehydrogenase: lpd1 (CLSPO_c07310), lpd2 (CLSPO_c16930).
  Pyridoxal <=> Pyridoxal phosphate. ATP + Pyridoxal <=> ADP + Pyridoxal phosphate (R00174, EC 2.7.1.35). Catalysed by pyridoxine kinase: CLSPO_c14310.
  L-Methionine => S-Adenosyl-L-methionine. Orthophosphate + Diphosphate + S-Adenosyl-L-methionine <=> ATP + L-Methionine + H2O (R00177, EC 2.5.1.6). Catalysed by S-adenosylmethionine synthetase: metK (CLSPO_c02010).
  Nicotinate => Nicotinate D-ribonucleotide. Nicotinate D-ribonucleotide + Diphosphate + ADP + Orthophosphate <=> Nicotinate + 5-Phospho-alpha-D-ribose 1-diphosphate + ATP + H2O + H+ (R01724, EC 6.3.4.21). Catalysed by nicotinate phosphoribosyltransferase: pncB (CLSPO_c14530).
  Cob(I)alamin => Cobamide coenzyme. ATP + Cob(I)alamin <=> Triphosphate + Cobamide coenzyme (R01492, EC 2.5.1.17). Catalysed by cob(I)alamin adenosyltransferase: btuR.
  Pyridoxine <=> Pyridoxine phosphate. ATP + Pyridoxine <=> ADP + Pyridoxine phosphate (R01909, EC 2.7.1.35). Catalysed by pyridoxine kinase: CLSPO_c14310.
  L-Cysteine => [Enzyme]-S-sulfanylcysteine. [Enzyme]-cysteine + L-Cysteine <=> [Enzyme]-S-sulfanylcysteine + L-Alanine (R07460, EC 2.8.1.7). Catalysed by cysteine desulfurase: iscS2 (CLSPO_c11820), iscS1 (CLSPO_c26520).
  Octanoic acid => [Lipoyl-carrier protein E2]-N6-octanoyl-L-lysine. ATP + Octanoic acid + Lipoyl-carrier protein E2 <=> [Lipoyl-carrier protein E2]-N6-octanoyl-L-lysine + AMP + Diphosphate (R12429, EC 6.3.1.20). Catalysed by lipoate---protein ligase: lplJ1 (CLSPO_c07320), lplJ2 (CLSPO_c13660), lplJ3 (CLSPO_c16940).
  THF-polyglutamate <=> THF-polyglutamate. ATP + THF-polyglutamate(n) + L-Glutamate <=> ADP + Orthophosphate + THF-polyglutamate(n+1) (R04241, EC 6.3.2.17). Catalysed by dihydrofolate synthase / folylpolyglutamate synthase: folC.

Name of this pathway: Biosynthesis of cofactors - Clostridium sporogenes
KEGG pathway cld01240
Class: Pathway map

## Modules complete in this genome
  C1-unit interconversion, prokaryotes (M00140)
  NAD biosynthesis, aspartate => quinolinate => NAD (M00115)
  Pantothenate biosynthesis, valine/L-aspartate => pantothenate (M00119)
  Coenzyme A biosynthesis, pantothenate => CoA (M00120)
  Pyridoxal phosphate biosynthesis, R5P + glyceraldehyde-3P + glutamine => pyridoxal-P (M00916)
  Cobalamin biosynthesis, anaerobic, uroporphyrinogen III => sirohydrochlorin => cobyrinate a,c-diamide (M00924)
